Nucleotide interconversion in Escherichia coli KTE195
Subsystem of AGORA2 Escherichia coli KTE195, a genome-scale metabolic model of Escherichia coli KTE195, version 2.01. It holds 86 reactions and 77 genes.

- 2,3-cyclic UMP(1-) + Water → 3-UMP(2-) + proton in the cytosol. 2,3-Cyclic UMP 3-nucleotidohydrolase (EC 3.1.4.16), encoded by A151_RS21240.
- 2,3-Cyclic CMP + Water → 3-cmp + proton in the cytosol. 2,3-Cyclic CMP 3-nucleotidohydrolase (EC 3.1.4.16), encoded by A151_RS21240.
- 2,3-Cyclic AMP + Water → 3-AMP(2-) + proton in the cytosol. 2,3-Cyclic AMP 3-nucleotidohydrolase (EC 3.1.4.16), encoded by A151_RS21240.
- 2,3-Cyclic GMP + Water → 3-GMP + proton in the cytosol. 2,3-Cyclic GMP 3-nucleotidohydrolase (EC 3.1.4.16), encoded by A151_RS21240.
- AMP + ATP ⇌ 2 ADP in the cytosol. Adenylate Kinase (EC 2.7.4.3), encoded by 1181741.3.621_17.peg.
- AMP + GTP ⇌ ADP + GDP in the cytosol. Adentylate Kinase (GTP) (EC 2.7.4.10, 2.7.4.4), encoded by 1181741.3.621_17.peg.
- ATP → 3,5-cyclic AMP(1-) + Diphosphate in the cytosol. Adenylate Cyclase (EC 4.6.1.1), encoded by (WP_000281682.1 or A151_RS03300 or A151_RS23700) or (A151_RS23700 or WP_000281682.1 or A151_RS03300).
- 3,5-cyclic AMP(1-) + Water → AMP + proton in the cytosol. 3, 5-Cyclic-Nucleotide Phosphodiesterase (EC 3.1.4.17, 3.1.4.53), encoded by A151_RS03415.
- ADPribose + Water → AMP + 2 proton + alpha-D-Ribose 5-phosphate in the cytosol. ADPribose Diphosphatase (EC 3.6.1.13), encoded by A151_RS03405 or WP_000917117.1.
- AMP + Water → Adenine + alpha-D-Ribose 5-phosphate in the cytosol. AMP nucleosidase (EC 3.2.2.4), encoded by WP_001060232.1 or A151_RS10090.
- Adenine + Water + proton → Hypoxanthine + Ammonium in the cytosol. adenine deaminase (EC 3.5.4.2), encoded by WP_001065680.1 or A151_RS24340.
- Water + Hypoxanthine + Nicotinamide adenine dinucleotide → proton + Nicotinamide adenine dinucleotide - reduced + Xanthine in the cytosol. hypoxanthine dehydrogenase (EC 1.17.1.4), encoded by A151_RS05690 or A151_RS05685 or A151_RS05680.
- hydrogenphosphate + xanthosine ⇌ alpha-D-Ribose 1-phosphate + Xanthine in the cytosol. Purine-Nucleoside Phosphorylase (Xanthosine) (EC 2.4.2.-, 2.4.2.1), encoded by A151_RS20130 or A151_RS07800 or (WP_000283879.1 or WP_000224879.1).
- Adenosine + hydrogenphosphate ⇌ Adenine + alpha-D-Ribose 1-phosphate in the cytosol. Purine-Nucleoside Phosphorylase (Adenosine) (EC 2.4.2.1), encoded by A151_RS20130 or A151_RS07800 or (WP_000283879.1 or WP_000224879.1).
- P(1),P(4)-bis(5-adenosyl) tetraphosphate(4-) + Water → 2 ADP + 2 proton in the cytosol. Ap4A hydrolase (EC 3.6.1.41), encoded by A151_RS19790.
- Water + adenosine 3,5-bismonophosphate(4-) → AMP + hydrogenphosphate in the cytosol. 3, 5-Bisphosphate Nucleotidase (EC 3.1.3.7, 3.1.3.97), encoded by A151_RS21235.
- 3,5-Cyclic nucleotide + Water ⇌ Nucleoside 5-phosphate in the cytosol. 3,5-Cyclic-nucleotide 5-nucleotidohydrolase, encoded by A151_RS03415.
- ATP + Cytidine → ADP + CMP + proton in the cytosol. ATPcytidine 5-Phosphotransferase (EC 2.7.1.213, 2.7.1.48), encoded by A151_RS09355 or WP_001295424.1 or (A151_RS06070 or WP_000808353.1).
- Cytidine + GTP → CMP + GDP + proton in the cytosol. cytidine kinase (GTP) (EC 2.7.1.213, 2.7.1.48), encoded by A151_RS09355 or WP_001295424.1 or (WP_000808353.1 or A151_RS06070).
- ATP + CMP ⇌ ADP + CDP in the cytosol. Cytidylate Kinase (CMP) (EC 2.7.4.14, 2.7.4.25), encoded by A151_RS15640 or WP_000125016.1.
- AMP + CTP ⇌ ADP + CDP in the cytosol. adenylate kinase (CTP), encoded by 1181741.3.621_17.peg.
- ATP + CDP ⇌ ADP + CTP in the cytosol. Nucleoside-Diphosphate Kinase (ATP:CDP) (EC 2.7.4.6), encoded by A151_RS07320 or WP_000963841.1.
- CTP + Water + proton → Ammonium + UTP in the cytosol. dCTP deaminase (EC 3.5.4.13), encoded by A151_RS09360 or WP_001234767.1.
- ATP + Ammonium + UTP → ADP + CTP + 2 proton + hydrogenphosphate in the cytosol. CTP Synthase (NH3) (EC 6.3.4.2), encoded by A151_RS06175 or (A151_RS02765 or WP_000207680.1).
- CTP + Reduced thioredoxin → dCTP + Water + Oxidized thioredoxin in the cytosol. ribonucleoside-triphosphate reductase (CTP) (EC 1.17.4.2), encoded by A151_RS21140.
- AMP + dCTP ⇌ ADP + dCDP in the cytosol. adenylate kinase (dCTP), encoded by 1181741.3.621_17.peg.
- ATP + dCMP ⇌ ADP + dCDP in the cytosol. Cytidylate Kinase (dCMP) (EC 2.7.4.13, 2.7.4.14, 2.7.4.25), encoded by A151_RS15640 or WP_000125016.1.
- ATP + dCDP ⇌ ADP + dCTP in the cytosol. Nucleoside-Diphosphate Kinase (ATP:dCDP) (EC 2.7.4.6), encoded by A151_RS07320 or WP_000963841.1.
- dCTP + Water + proton → dUTP + Ammonium in the cytosol. dCTP deaminase (EC 3.5.4.13), encoded by WP_001234767.1 or A151_RS09360.
- AMP + dUTP ⇌ ADP + dUDP in the cytosol. adenylate kinase (dUTP), encoded by 1181741.3.621_17.peg.
- ATP + dUDP ⇌ ADP + dUTP in the cytosol. Nucleoside-Diphosphate Kinase (ATP:dUDP) (EC 2.7.4.6), encoded by A151_RS07320 or WP_000963841.1.
- ATP + dUMP ⇌ ADP + dUDP in the cytosol. ATP:dUMP Phosphotransferase (EC 3.2.1.18), encoded by (A151_RS00340 or WP_001295237.1 or A151_RS22035) or WP_001257005.1.
- Cytidine + UTP → CMP + proton + UDP in the cytosol. UTPcytidine 5-phosphotransferase (EC 2.7.1.48), encoded by A151_RS09355 or WP_001295424.1 or (WP_000808353.1 or A151_RS06070).
- ATP + UDP ⇌ ADP + UTP in the cytosol. Nucleoside-Diphosphate Kinase (ATP:UDP) (EC 2.7.4.6), encoded by 1181741.3.2860_16.peg.
- Reduced thioredoxin + UTP → dUTP + Water + Oxidized thioredoxin in the cytosol. ribonucleoside-triphosphate reductase (UTP) (EC 1.17.4.2), encoded by A151_RS21140.
- AMP + UTP ⇌ ADP + UDP in the cytosol. Uridine triphosphate:AMP phosphotransferase (EC 2.7.4.10), encoded by 1181741.3.621_17.peg.
- CDP + Reduced thioredoxin → dCDP + Water + Oxidized thioredoxin in the cytosol. Ribonucleoside-Diphosphate Reductase (CDP) (EC 1.17.4.1), encoded by (A151_RS28130 or A151_RS08540) or (A151_RS06730 and A151_RS06735 and A151_RS06725) or A151_RS08545.
- ATP + dGMP ⇌ ADP + dGDP in the cytosol. Deoxyguanylate Kinase (dGMP:ATP) (EC 2.7.4.12, 2.7.4.13, 2.7.4.8), encoded by (A151_RS22035 or WP_001295237.1 or A151_RS00340) or (A151_RS22035 or A151_RS00340 or WP_001295237.1).
- AMP + dGTP ⇌ ADP + dGDP in the cytosol. adenylate kinase (dGTP), encoded by 1181741.3.621_17.peg.
- ATP + dGDP ⇌ ADP + dGTP in the cytosol. Nucleoside-Diphosphate Kinase (ATP:dGDP) (EC 2.7.4.6), encoded by A151_RS07320 or WP_000963841.1.
- dGTP + Water → Deoxyguanosine + triphosphate(5-) in the cytosol. Nucleoside triphosphate tripolyhydrolase (EC 3.1.5.1), encoded by WP_000057086.1.
- AMP + triphosphate(5-) ⇌ ADP + Diphosphate in the cytosol. adenylate kinase (Inorganic triphosphate) (EC 2.7.4.3), encoded by WP_001220233.1 or A151_RS17785.
- ATP + Deoxyuridine → ADP + dUMP + proton in the cytosol. Deoxyuridine Kinase (ATP:Deoxyuridine) (EC 2.7.1.145, 2.7.1.21), encoded by (WP_000068076.1 or A151_RS13335) or WP_001173653.1.
- dUMP + 5,10-Methylenetetrahydrofolate → 7,8-Dihydrofolate + dTMP in the cytosol. Thymidylate Synthase (EC 2.1.1.45), encoded by 1181741.3.3185_20.peg.
- ATP + dTMP → ADP + dTDP in the cytosol. DTMP Kinase (EC 2.7.4.12, 2.7.4.13, 2.7.4.9), encoded by A151_RS14295 or WP_001257005.1.
- AMP + dTTP ⇌ ADP + dTDP in the cytosol. adenylate kinase (dTTP), encoded by 1181741.3.621_17.peg.
- ATP + dTDP ⇌ ADP + dTTP in the cytosol. Nucleoside-Diphosphate Kinase (ATP:dTDP) (EC 2.7.4.6), encoded by A151_RS07320 or WP_000963841.1.
- Deoxyuridine + hydrogenphosphate ⇌ 2-Deoxy-D-ribose 1-phosphate + uracil in the cytosol. Deoxyuridine Phosphorylase (EC 2.4.2.1, 2.4.2.2, 2.4.2.3, 2.4.2.4), encoded by A151_RS20130 or (WP_000224879.1 or WP_000283879.1).
- Guanosine 3-diphosphate 5-triphosphate + Water → proton + hydrogenphosphate + Guanosine 3,5-bis(diphosphate) in the cytosol. guanosine-5-triphosphate,3-diphosphate diphosphatase (EC 3.6.1.40), encoded by A151_RS23840 or WP_016238204.1.
- Water + Guanosine 3,5-bis(diphosphate) → GDP + Diphosphate in the cytosol. guanosine-3,5-bis(diphosphate) 3-diphosphatase (EC 3.1.7.2), encoded by A151_RS00330 or A151_RS06165.
- Water + Inosine → Hypoxanthine + D-ribose in the cytosol. Inosine hydrolase (EC 3.2.2.8), encoded by A151_RS19900 or A151_RS08900.
- ATP + GDP ⇌ ADP + GTP in the cytosol. Nucleoside-Diphosphate Kinase (ATP:GDP) (EC 2.7.4.6), encoded by A151_RS07320 or WP_000963841.1.
- ATP + dIDP ⇌ ADP + dITP(4-) in the cytosol. Nucleoside-Diphosphate Kinase (ATP:DIDP) (EC 2.7.4.6), encoded by WP_000963841.1.
- ATP + Nucleoside phosphate ⇌ ADP + Nucleoside diphosphate in the cytosol. ATP:nucleoside-phosphate phosphotransferase, encoded by A151_RS22035 or A151_RS00340 or WP_001295237.1.
- dAMP(2-) + Water → 2-deoxyadenosine + hydrogenphosphate in the cytosol. 5-Nucleotidase (dAMP) (EC 3.1.3.5, 3.1.3.89), encoded by A151_RS22945 or A151_RS22955 or A151_RS17755 or A151_RS22960.
- 2-deoxyadenosine + Water + proton → Deoxyinosine + Ammonium in the cytosol. Deoxyadenosine Deaminase (EC 3.5.4.4), encoded by WP_000567511.1 or A151_RS11990.
- AMP + Water → Adenosine + hydrogenphosphate in the cytosol. 5-Nucleotidase (AMP) (EC 3.1.3.5), encoded by A151_RS17755 or A151_RS22960 or A151_RS22945 or A151_RS22955.
- Adenosine + ATP → ADP + AMP + proton in the cytosol. Adenosine Kinase (EC 2.7.1.20, 2.7.1.74), encoded by A151_RS19545 or WP_001269524.1.
- dGMP + Water → Deoxyguanosine + hydrogenphosphate in the cytosol. 5-Nucleotidase (dGMP) (EC 3.1.3.5, 3.1.3.89), encoded by A151_RS22960 or A151_RS17755 or A151_RS22945 or A151_RS22955.
- 3,5-cyclic GMP(1-) + Water → GMP + proton in the cytosol. 3, 5-Cyclic-Nucleotide Phosphodiesterase (EC 3.1.4.17, 3.1.4.35), encoded by A151_RS03415.
- ATP + GMP ⇌ ADP + GDP in the cytosol. Guanylate Kinase (GMP:ATP) (EC 2.7.4.8), encoded by (A151_RS00340 or WP_001295237.1 or A151_RS22035) or (A151_RS22035 or WP_001295237.1 or A151_RS00340).
- dATP + GMP ⇌ dADP + GDP in the cytosol. guanylate kinase (GMPdATP) (EC 2.7.4.8), encoded by A151_RS00340 or WP_001295237.1 or A151_RS22035.
- AMP + dATP ⇌ ADP + dADP in the cytosol. adenylate kinase (dATP), encoded by 1181741.3.621_17.peg.
- ATP + dADP ⇌ ADP + dATP in the cytosol. Nucleoside-Diphosphate Kinase (ATP:dADP) (EC 2.7.4.6), encoded by A151_RS07320 or WP_000963841.1.
- ATP + dAMP(2-) ⇌ ADP + dADP in the cytosol. ATP:AMP Phosphotransferase Ec:2.7.4.11, encoded by WP_001220233.1 or A151_RS17785.
- GMP + 2 proton + Nicotinamide adenine dinucleotide phosphate - reduced → IMP + Nicotinamide adenine dinucleotide phosphate + Ammonium in the cytosol. GMP Reductase (EC 1.7.1.7), encoded by 1181741.3.249.peg.
- L-aspartate + GTP + IMP → N6-(1,2-Dicarboxyethyl)-AMP + GDP + 2 proton + hydrogenphosphate in the cytosol. Adenylosuccinate Synthase (EC 6.3.4.4), encoded by 1181741.3.5091.peg.
- Water + IMP + Nicotinamide adenine dinucleotide → proton + Nicotinamide adenine dinucleotide - reduced + Xanthosine 5-phosphate in the cytosol. IMP Dehydrogenase (EC 1.1.1.205), encoded by 1181741.3.2846_19.peg.
- ATP + L-glutamine + Water + Xanthosine 5-phosphate → AMP + L-glutamate + GMP + 2 proton + Diphosphate in the cytosol. GMP Synthase (EC 6.3.5.2), encoded by 1181741.3.2847_17.peg.
- GMP + Water → Guanosine + hydrogenphosphate in the cytosol. 5-Nucleotidase (GMP) (EC 3.1.3.5), encoded by A151_RS17755 or A151_RS22960 or A151_RS22945 or A151_RS22955.
- Guanosine + Water → Guanine + D-ribose in the cytosol. Guanosine ribohydrolase (EC 3.2.2.1), encoded by A151_RS08900 or A151_RS19900.
- ATP + Guanosine → ADP + GMP + proton in the cytosol. guanosine kinase (EC 2.7.1.73), encoded by A151_RS17770.
- Guanosine + Water + proton ⇌ Ammonium + xanthosine in the cytosol. Guanosine Aminohydrolase (EC 3.5.4.15), encoded by A151_RS09565.
- Water + xanthosine → D-ribose + Xanthine in the cytosol. Xanthosine hydrolase (EC 3.2.2.8), encoded by A151_RS19900 or A151_RS08900.
- Water + Xanthosine 5-phosphate → hydrogenphosphate + xanthosine in the cytosol. 5-Nucleotidase (XMP) (EC 3.1.3.5), encoded by A151_RS22945 or A151_RS22955 or A151_RS22960 or A151_RS17755.
- ADP + Reduced thioredoxin → dADP + Water + Oxidized thioredoxin in the cytosol. Ribonucleoside-Diphosphate Reductase (ADP) (EC 1.17.4.1), encoded by (A151_RS28130 or A151_RS08540) or (A151_RS06730 and A151_RS06725 and A151_RS06735) or A151_RS08545.
- GDP + Reduced thioredoxin → dGDP + Water + Oxidized thioredoxin in the cytosol. Ribonucleoside-Diphosphate Reductase (GDP) (EC 1.17.4.1), encoded by (A151_RS08540 or A151_RS28130) or (A151_RS06730 and A151_RS06735 and A151_RS06725) or A151_RS08545.
- Reduced thioredoxin + UDP → dUDP + Water + Oxidized thioredoxin in the cytosol. Ribonucleoside-Diphosphate Reductase (UDP) (EC 1.17.4.1), encoded by (A151_RS08540 or A151_RS28130) or (A151_RS06725 and A151_RS06735 and A151_RS06730) or A151_RS08545.
- ATP + Reduced thioredoxin → dATP + Water + Oxidized thioredoxin in the cytosol. ribonucleoside-triphosphate reductase (ATP) (EC 1.17.4.2), encoded by A151_RS21140.
- GTP + Reduced thioredoxin → dGTP + Water + Oxidized thioredoxin in the cytosol. ribonucleoside-triphosphate reductase (GTP) (EC 1.17.4.2), encoded by A151_RS21140.
- ATP + proton + sulfate → 5-adenylyl sulfate(2-) + Diphosphate in the cytosol. Sulfate Adenylyltransferase (EC 2.7.7.4), encoded by 1181741.3.3072_9.peg or 1181741.3.3073_10.peg.
- 5-adenylyl sulfate(2-) + ATP → ADP + proton + Phosphoadenosine phosphosulfate in the cytosol. Adenylyl-Sulfate Kinase (EC 2.7.1.25), encoded by 1181741.3.3071.peg.
- ATP + Thymidine → ADP + dTMP + proton in the cytosol. Thymidine Kinase (ATP:Thymidine) (EC 2.7.1.145, 2.7.1.21), encoded by (A151_RS13335 or WP_000068076.1) or WP_001173653.1.
- ATP + UMP ⇌ ADP + UDP in the cytosol. UMP Kinase (EC 2.7.4.14, 2.7.4.22, 2.7.4.4), encoded by (WP_001220233.1 or A151_RS17785) or (A151_RS22035 or WP_001295237.1 or A151_RS00340).
- Cytidine + ITP(3-) → CMP + proton + IDP(3-) in the cytosol. ITPcytidine 5-phosphotransferase (EC 2.7.4.14), encoded by (A151_RS15640 or WP_000125016.1) or (A151_RS06070 or WP_000808353.1).
- ATP + IDP(3-) ⇌ ADP + ITP(3-) in the cytosol. Nucleoside-Diphosphate Kinase (ATP:IDP) (EC 2.7.4.6), encoded by A151_RS07320 or WP_000963841.1.

Genes: A151_RS21240, WP_001065680.1, A151_RS24340, 1181741.3.621_17.peg, WP_001220233.1, A151_RS17785, WP_000281682.1, A151_RS03300, A151_RS23700, A151_RS19545, WP_001269524.1, A151_RS03405, WP_000917117.1, 1181741.3.3071.peg, 1181741.3.5091.peg, WP_001060232.1, A151_RS10090, A151_RS19790, A151_RS21235, A151_RS03415, A151_RS06175, A151_RS02765, WP_000207680.1, A151_RS09355, WP_001295424.1, A151_RS06070, WP_000808353.1, A151_RS15640, WP_000125016.1, WP_000567511.1, A151_RS11990, WP_001234767.1, A151_RS09360, A151_RS22035, WP_001295237.1, A151_RS00340, A151_RS14295, WP_001257005.1, WP_000068076.1, A151_RS13335, WP_001173653.1, A151_RS20130, WP_000224879.1, WP_000283879.1, 1181741.3.249.peg, 1181741.3.2847_17.peg, A151_RS08900, A151_RS19900, A151_RS17770, A151_RS23840, WP_016238204.1, A151_RS05690, A151_RS05685, A151_RS05680, 1181741.3.2846_19.peg, A151_RS07320, WP_000963841.1, 1181741.3.2860_16.peg, A151_RS22945, A151_RS22955, A151_RS22960, A151_RS17755, WP_000057086.1, A151_RS00330, A151_RS06165, A151_RS07800, A151_RS28130, A151_RS08540, A151_RS06730, A151_RS06725, A151_RS06735, A151_RS08545, A151_RS21140, 1181741.3.3072_9.peg, 1181741.3.3073_10.peg, 1181741.3.3185_20.peg, A151_RS09565